AGORA2 Enterococcus faecalis YI6 1: Methionine and cysteine metabolism
Organism: Enterococcus faecalis YI6 1
12 reactions and 18 genes.

- S-Adenosyl-L-homocysteine + H2O <=> Adenine + S-Ribosyl-L-homocysteine in the cytosol. S-adenosylhomocysteine nucleosidase reversible (EC 3.2.2.9), encoded by UMS_RS05990 and UMS_RS05990.
- S-Ribosyl-L-homocysteine => 4,5-dihydroxy-2,3-pentanedione + L-homocysteine in the cytosol. S-ribosylhomocysteine cleavage enzyme (EC 4.4.1.21), encoded by UMS_RS09385.
- L-homocysteine + L-serine => L-cystathionine + H2O in the cytosol. Cystathionine Beta-Synthase (EC 4.2.1.22), encoded by 1158667.3.1471_5.peg or 1158667.3.2486_8.peg.
- L-cystathionine + H2O => 2-Oxobutanoate + L-cysteine + Ammonium in the cytosol. Cystathionine G-Lyase (EC 4.4.1.1), encoded by UMS_RS16090.
- L-cysteine + H2O => Hydrogen sulfide + Ammonium + Pyruvate in the cytosol. Cysteine Desulfhydrase (EC 4.4.1.1), encoded by UMS_RS16090 or (UMS_RS18160 or UMS_RS16515).
- O-Acetyl-L-serine + Hydrogen sulfide => Acetate + L-cysteine + H+ in the cytosol. cysteine synthase (EC 2.5.1.47), encoded by 1158667.3.1471_5.peg or 1158667.3.2486_8.peg.
- O-Acetyl-L-serine + Reduced thioredoxin + thiosulfate(2-) <=> Acetate + L-cysteine + H+ + Sulfite + Oxidized thioredoxin in the cytosol. cysteine synthase (Thiosulfate) (EC 2.5.1.47), encoded by UMS_RS10975.
- L-Methionine Sulfoxide + Reduced thioredoxin <=> H2O + L-methionine + Oxidized thioredoxin in the cytosol. L-methionine-S-oxide reductase, reversible (EC 1.8.4.13, 1.8.4.14), encoded by UMS_RS11455.
- ATP + H2O + L-methionine => S-Adenosyl-L-methionine + phosphate + Diphosphate in the cytosol. Methionine Adenosyltransferase (EC 2.5.1.6), encoded by UMS_RS07400.
- L-cystathionine + H2O => L-homocysteine + Ammonium + Pyruvate in the cytosol. cystathionine b-lyase (EC 4.4.1.8), encoded by 1158667.3.2551_18.peg or 1158667.3.2884_18.peg.
- Acetyl-CoA + L-serine => O-Acetyl-L-serine + CoA in the cytosol. Serine acetyltransferase (EC 2.3.1.30), encoded by 1158667.3.102_1.peg or 1158667.3.1108_3.peg.
- L-serine => Ammonium + Pyruvate in the cytosol. L-Serine Ammonia-Lyase Ec:4.3.1.17, encoded by (UMS_RS04245 or UMS_RS05680) and (UMS_RS04240 or UMS_RS05685).